One subsystem of ZS_bin_9_pep (JianfengLiu1/Biohydrogen_GEMs_iMeta), a genome-scale metabolic model of an organism or community that the file does not name: 20 reactions and 18 genes.
The model file names no subsystems; reactions are grouped by the subsystem or pathway that their identifiers have in BiGG, VMH, KEGG or MetaCyc, so a group may be only a fragment of its pathway.

- D-Glycerate 2-phosphate ⇌ H2O + Phosphoenolpyruvate in the cytosol. Enolase (EC 4.2.1.11), encoded by ZS_bin_9_GM000782.
- ADP + H+ + Phosphoenolpyruvate → ATP + Pyruvate in the cytosol. Pyruvate kinase (EC 2.7.1.40), encoded by ZS_bin_9_GM001416.
- CoA + NAD+ + Pyruvate → Acetyl-CoA + CO2 + NADH in the cytosol. Pyruvate dehydrogenase (EC 1.2.1.51, 1.2.4.1, 1.8.1.4, 2.3.1.12), encoded by ZS_bin_9_GM001660.
- CoA + 2 Oxidized ferredoxin + Pyruvate → Acetyl-CoA + CO2 + 2 Reduced ferredoxin + H+ in the cytosol. Pyruvate-ferredoxin oxidoreductase (EC 1.2.7.1, 1.2.7.11), encoded by ZS_bin_9_GM001303 and ZS_bin_9_GM001681.
- Beta D glucose 6 phosphate ⇌ D-Fructose 6-phosphate in the cytosol. Glucose 6 phosphate isomerase (EC 5.3.1.9), encoded by ZS_bin_9_GM000881.
- ATP + D-Fructose 6-phosphate → ADP + D-Fructose 1,6-bisphosphate + H+ in the cytosol. Phosphofructokinase (EC 2.7.1.11), encoded by ZS_bin_9_GM001002.
- D-Fructose 1,6-bisphosphate ⇌ Dihydroxyacetone phosphate + Glyceraldehyde 3-phosphate in the cytosol. Fructose-bisphosphate aldolase (EC 4.1.2.13), encoded by ZS_bin_9_GM000303.
- Dihydroxyacetone phosphate ⇌ Glyceraldehyde 3-phosphate in the cytosol. Triose-phosphate isomerase (EC 5.3.1.1), encoded by ZS_bin_9_GM000172 or ZS_bin_9_GM001545.
- Glyceraldehyde 3-phosphate + NAD+ + Phosphate ⇌ 3-Phospho-D-glyceroyl phosphate + H+ + NADH in the cytosol. Glyceraldehyde-3-phosphate dehydrogenase (EC 1.2.1.12, 1.2.1.59), encoded by ZS_bin_9_GM000211 or ZS_bin_9_GM001697.
- 3-Phospho-D-glyceroyl phosphate + H+ + NADPH → Glyceraldehyde 3-phosphate + NADP+ + Phosphate in the cytosol. Glyceraldehyde-3-phosphate dehydrogenase (NAD(P)+) (phosphorylating) (EC 1.2.1.13, 1.2.1.59), encoded by ZS_bin_9_GM000211 or ZS_bin_9_GM001697.
- 3-Phospho-D-glycerate + ATP ⇌ 3-Phospho-D-glyceroyl phosphate + ADP in the cytosol. Phosphoglycerate kinase (EC 2.7.2.3), encoded by ZS_bin_9_GM001545.
- D-Fructose 1,6-bisphosphate + H2O → D-Fructose 6-phosphate + Phosphate in the cytosol. Fructose-bisphosphatase (EC 3.1.3.11), encoded by ZS_bin_9_GM001784.
- D-Glucose 6-phosphate ⇌ D-Fructose 6-phosphate in the cytosol. Glucose-6-phosphate isomerase (EC 5.3.1.9), encoded by ZS_bin_9_GM000881.
- Alpha-D-glucose 6 phosphate ⇌ D-Fructose 6-phosphate in the cytosol. Glucose-6-phosphateisomerase,glycosome, encoded by ZS_bin_9_GM000881.
- D-Fructose 1,6-bisphosphate + H+ + Phosphate → D-Fructose 6-phosphate + Diphosphate in the cytosol. Phosphofructokinase (ppi-dependent (EC 2.7.1.90), encoded by ZS_bin_9_GM000925.
- D-Glucose (glc__bD_c) ⇌ D-Glucose (glc__D_c) in the cytosol. Aldose 1-epimerase (glucose), encoded by ZS_bin_9_GM000728 or ZS_bin_9_GM000970.
- Dihydrolipolprotein H2S2X + NAD+ → H+ + Lipoylprotein S2X + NADH in the cytosol. Glycine-cleavage complex (EC 1.8.1.4), encoded by ZS_bin_9_GM001660.
- D-Glycerate 2-phosphate ⇌ 3-Phospho-D-glycerate in the cytosol. Phosphoglycerate mutase (EC 5.4.2.1, 5.4.2.11, 5.4.2.12), encoded by ZS_bin_9_GM000879.
- Glycogen C6H10O5 → Branching glycogen in the cytosol. 1,4-alpha-glucan branching enzyme (glycogen -> bglycogen) (EC 2.4.1.18), encoded by ZS_bin_9_GM001099.
- Branching glycogen → Glycogen C6H10O5 in the cytosol. Glycogen debranching enzyme (bglycogen -> glycogen) (EC 2.4.1.18), no gene assigned.

Subsystem: Glycolysis / Gluconeogenesis